BU (cumbof/muODE): pyrimidine deoxyribonucleotide phosphorylation
Organism: an organism or community that the file does not name
5 reactions and 3 genes.

1. ATP:UMP phosphotransferase, EC 2.7.4.22, 2.7.4.14
   H+ + ATP + UMP ⇌ ADP + UDP  (cytosol)
   Genes: CP102263_1_1445 or CP102263_1_3734

2. ATP:CMP phosphotransferase, EC 2.7.4.22, 2.7.4.14
   H+ + ATP + CMP → ADP + CDP  (cytosol)
   Genes: CP102263_1_1445 or CP102263_1_3734

3. ATP:dCMP phosphotransferase, EC 2.7.4.22, 2.7.4.14
   H+ + ATP + dCMP ⇌ ADP + dCDP  (cytosol)
   Genes: CP102263_1_1445 or CP102263_1_3734

4. ATP:(d)GMP phosphotransferase, EC 2.7.4.8
   H+ + ATP + dGMP ⇌ ADP + dGDP  (cytosol)
   Genes: CP102263_1_3664

5. ATP:deoxynucleoside-phosphate phosphotransferase, EC 2.7.4.25, 2.7.4.14, 2.7.4.13
   ATP + Deoxynucleoside phosphate ⇌ ADP + Deoxynucleoside diphosphate  (cytosol)

Genes: CP102263_1_1445, CP102263_1_3734, CP102263_1_3664